One subsystem of KBase model GCF_000747345.1, a genome-scale metabolic model of Bacillus sp. X1(2014): 4 reactions and 7 genes.
The model file names no subsystems; reactions are grouped by the subsystem or pathway that their identifiers have in BiGG, VMH, KEGG or MetaCyc, so a group may be only a fragment of its pathway.

- NAD + CoA + 3-Oxopropanoate <=> NADH + CO2 + Acetyl-CoA in the cytosol. 3-Oxopropanoate:NAD+ oxidoreductase (decarboxylating, CoA-acetylating) (EC 1.2.1.18, 1.2.1.27), encoded by HW35_RS11915 or HW35_RS01080.
- 3-Hydroxypropanoyl-CoA <=> H2O + Acrylyl-CoA in the cytosol. 3-Hydroxypropionyl-CoA hydro-lyase (EC 4.2.1.116, 4.2.1.17), encoded by HW35_RS14265 and HW35_RS14125 and HW35_RS05185.
- L-Aspartate + H+ => CO2 + beta-Alanine in the cytosol. L-aspartate 1-carboxy-lyase (beta-alanine-forming) (EC 4.1.1.11, 4.1.1.15), encoded by HW35_RS03010.
- ATP + beta-Alanine + Pantoate => PPi + AMP + 2 H+ + PAN in the cytosol. (R)-Pantoate:beta-alanine ligase (AMP-forming) (EC 6.3.2.1), encoded by HW35_RS03015.

Genes: HW35_RS11915, HW35_RS01080, HW35_RS14265, HW35_RS14125, HW35_RS05185, HW35_RS03010, HW35_RS03015

Subsystem: beta-Alanine metabolism